Pathway: Nicotinate and nicotinamide metabolism - Acidovorax sp. JMULE5
KEGG pathway aciv00760
Organism: Acidovorax sp. JMULE5 (Prokaryotes > Bacteria > Betaproteobacteria > Acidovorax)
Projected from a reference pathway through KEGG orthologs, so not all of it need apply to this organism.
Only part of this genome's gene assignments is listed here.
Class: Metabolism > Metabolism of cofactors and vitamins

Reactions:
* Deamino-NAD+ => NAD+. ATP + Deamino-NAD+ + L-Glutamine + H2O <=> AMP + Diphosphate + NAD+ + L-Glutamate (R00257, EC 6.3.5.1). Catalysed by NAD+ synthase (glutamine-hydrolysing): EXV95_02280.
* Nicotinate D-ribonucleotide <=> Nicotinate. Nicotinate D-ribonucleotide + Diphosphate + ADP + Orthophosphate <=> Nicotinate + 5-Phospho-alpha-D-ribose 1-diphosphate + ATP + H2O + H+ (R01724, EC 6.3.4.21). Catalysed by nicotinate phosphoribosyltransferase: pncB (EXV95_06640), pncB (EXV95_21710).
* Nicotinate D-ribonucleotide => Nicotinate D-ribonucleoside. Nicotinate D-ribonucleotide + H2O <=> Nicotinate D-ribonucleoside + Orthophosphate (R03346, EC 3.1.3.5). Catalysed by 5'/3'-nucleotidase: surE (EXV95_08230).
* Nicotinamide D-ribonucleotide => Nicotinamide-beta-riboside. Nicotinamide D-ribonucleotide + H2O <=> Nicotinamide-beta-riboside + Orthophosphate (R02323, EC 3.1.3.5). Catalysed by 5'/3'-nucleotidase: surE.
